Burkholderia.gladioli_18_model (LanCong07/maize): Arginine and proline metabolism
Organism: Burkholderia gladioli
6 reactions and 4 genes.
The model file names no subsystems; reactions are grouped by the subsystem or pathway that their identifiers have in BiGG, VMH, KEGG or MetaCyc, so a group may be only a fragment of its pathway.

1. Carbamoyl-phosphate synthase (glutamine-hydrolysing), EC 6.3.5.5
   2 ATP + L-Glutamine + H2O + Bicarbonate → 2 ADP + Carbamoyl phosphate + L-Glutamate + 2 H+ + Phosphate  (cytosol)
   Genes: bin1_SPAdes_re_assembly_contigs_fa_133
   Rhea 18633, 18634; KEGG R00575; MetaNetX MNXR96485

2. Proline dehydrogenase, EC 1.5.-.-, 1.5.99.8
   Flavin adenine dinucleotide oxidized + L-Proline → 1-Pyrroline-5-carboxylate + Flavin adenine dinucleotide reduced + H+  (cytosol)
   Genes: bin1_SPAdes_re_assembly_contigs_fa_125
   Rhea 26124, 26125; KEGG R10507; MetaNetX MNXR103187

3. 1-pyrroline-5-carboxylate dehydrogenase, EC 1.2.1.88, 1.5.1.12
   1-Pyrroline-5-carboxylate + 2 H2O + Nicotinamide adenine dinucleotide → L-Glutamate + H+ + Nicotinamide adenine dinucleotide - reduced  (cytosol)
   Genes: bin1_SPAdes_re_assembly_contigs_fa_125
   Rhea 16417, 16418; KEGG R00707; MetaNetX MNXR102301

4. Proline dehydrogenase (q8)
   L-Proline + Ubiquinone-8 → 1-Pyrroline-5-carboxylate + H+ + Ubiquinol-8  (cytosol)
   Genes: bin1_SPAdes_re_assembly_contigs_fa_125

5. Succinate-semialdehyde dehydrogenase (NAD), EC 1.2.1.16, 1.2.1.24
   H2O + Nicotinamide adenine dinucleotide + Succinic semialdehyde → 2 H+ + Nicotinamide adenine dinucleotide - reduced + Succinate  (cytosol)
   Genes: bin1_SPAdes_re_assembly_contigs_fa_96
   Rhea 13217, 13218; KEGG R00713; MetaNetX MNXR104540

6. Succinate-semialdehyde dehydrogenase (NADP), EC 1.2.1.16, 1.2.1.79
   H2O + Nicotinamide adenine dinucleotide phosphate + Succinic semialdehyde → 2 H+ + Nicotinamide adenine dinucleotide phosphate - reduced + Succinate  (cytosol)
   Genes: bin1_SPAdes_re_assembly_contigs_fa_109 or bin1_SPAdes_re_assembly_contigs_fa_96
   Rhea 13213, 13214; KEGG R00714; MetaNetX MNXR104541